One subsystem of AGORA2 Bifidobacterium breve MCC 0121, a genome-scale metabolic model of Bifidobacterium breve MCC 0121, version 2.01: 6 reactions and 3 genes.

1. N-acetylglutamate synthase, EC 2.3.1.1
   Acetyl-CoA + L-glutamate → N-acetyl-L-glutamate(2-) + CoA + H+  (cytosol)
   Genes: BBM0121_RS07330

2. N-acetyl-g-glutamyl-phosphate reductase, EC 1.2.1.38
   2-acetamido-5-oxopentanoate + NADP+ + phosphate ⇌ N-acetyl-L-gamma-glutamyl phosphate(3-) + H+ + NADPH  (cytosol)
   Genes: BBM0121_RS07335

3. L-Glutamate 5-Semialdehyde Dehydratase (Spontaneous)
   L-Glutamate 5-semialdehyde → 1-Pyrroline-5-carboxylate + H2O + H+  (cytosol)

4. ornithine carbamoyltransferase, EC 2.1.3.3
   Carbamoyl phosphate + Ornithine ⇌ L-citrulline + H+ + phosphate  (cytosol)
   Genes: BBM0121_RS07315

5. Ornithine Decarboxylase, EC 4.1.1.17
   H+ + Ornithine → CO2 + Putrescine  (cytosol)

6. Spermidine Synthase, EC 2.5.1.16
   S-Adenosylmethioninamine + Putrescine → 5-Methylthioadenosine + H+ + Spermidine  (cytosol)

Genes: BBM0121_RS07330, BBM0121_RS07335, BBM0121_RS07315

Subsystem: Urea cycle